Lysine biosynthesis in Saccharomyces cerevisiae S288C
Subsystem of The Consensus Genome-Scale Metabolic Model of Yeast (sys-bio/temp-biomodels), a genome-scale metabolic model of Saccharomyces cerevisiae S288C. It holds 8 reactions and 10 genes.
The model file names no subsystems; reactions are grouped by the subsystem or pathway that their identifiers have in BiGG, VMH, KEGG or MetaCyc, so a group may be only a fragment of its pathway.

reaction | equation | compartment | EC | gene rule | PMID
2-aminoadipate transaminase | 2-oxoadipic acid + L-glutamate <=> 2-oxoglutarate + L-2-aminoadipate | cytoplasm | 2.6.1.39, 2.6.1.57, 2.6.1.7 | YER152C or ARO8 or BNA3 | -
homocitrate synthase | 2-oxoglutarate + acetyl-CoA + H2O => CoA + H+ + homocitrate | nucleus | 2.3.3.14 | LYS21 or LYS20 | -
saccharopine dehydrogenase (NADP, L-glutamate forming) | H+ + L-allysine + L-glutamate + NADPH => H2O + L-saccharopine + NADP(+) | cytoplasm | 1.5.1.10 | LYS9 | -
saccharopine dehydrogenase (NAD, L-lysine forming) | H2O + L-saccharopine + NAD => 2-oxoglutarate + H+ + L-lysine + NADH | cytoplasm | 1.5.1.7 | LYS1 | -
homocitrate synthase | 2-oxoglutarate + acetyl-CoA + H2O => CoA + H+ + homocitrate | mitochondrion | 2.3.3.14 | LYS21 or LYS20 | -
2-methylcitrate dehydratase | homocitrate <=> but-1-ene-1,2,4-tricarboxylic acid + H2O | mitochondrion | 4.2.1.36 | LYS4 | -
homoacontinate hydratase | but-1-ene-1,2,4-tricarboxylic acid + H2O <=> homoisocitrate | mitochondrion | 4.2.1.36 | ACO2 or LYS4 | -
homoisocitrate dehydrogenase | homoisocitrate + NAD => 2-oxoadipic acid + CO2 + NADH | mitochondrion | 1.1.1.87 | LYS12 | -

Genes: YER152C, ARO8, BNA3, LYS4, ACO2, LYS21, LYS20, LYS12, LYS1, LYS9